De Novo Triacylglycerol Biosynthesis TG(8:0/a-17:0/a-21:0) (SMP0110248, PW111291)

Organism: Bos taurus
Category: Metabolic
Propagated by homology from PW038348

Summary
A triglyceride (TG, triacylglycerol, TAG, or triacylglyceride) is an ester derived from glycerol and three fatty acids. Triglycerides are the main constituents of body fat in humans and other animals, as well as vegetable fat. They are also present in the blood to enable the bidirectional transference of adipose fat and blood glucose from the liver, and are a major component of human skin oils (Wikipedia). De novo biosynthesis of triglycerides is also known as the phosphatidic acid pathway, and it is mainly associated with the liver and adipose tissue. All membrane-localized enzymes are coloured dark green in the image. First, dihydroxyacetone phosphate (or glycerone phosphate) from glycolysis is used by the cytosolic enzyme glycerol-3-phosphate dehydrogenase [NAD(+)] to synthesize sn-glycerol 3-phosphate. Second, the mitochondrial outer membrane enzyme glycerol-3-phosphate acyltransferase esterifies an acyl-group to the sn-1 position of sn-glycerol 3-phosphate to form 1-acyl-sn-glycerol 3-phosphate (lysophosphatidic acid or LPA). The next three steps are localized to the endoplasmic reticulum membrane. The enzyme 1-acyl-sn-glycerol-3-phosphate acyltransferase converts LPA into phosphatidic acid (1,2-diacyl-sn-glycerol 3-phosphate) by esterifying an acyl-group to the sn-2 position of the glycerol backbone. Next, magnesium-dependent phosphatidate phosphatase catalyzes the conversion of phosphatidic acid into diacylglycerol. Last, the enzyme diacylglycerol O-acyltransferase synthesizes triacylglycerol from diacylglycerol and a fatty acyl-CoA.

Reactions and transport
1. NADH + Dihydroxyacetone phosphate + Hydrogen Ion => NAD + Glycerol 3-phosphate; enzyme: Glycerol-3-phosphate dehydrogenase [NAD(+)], cytoplasmic (GPD1)
2. Octanoyl-CoA + Glycerol 3-phosphate => Coenzyme A + LPA(8:0/0:0); enzyme: Dihydroxyacetone phosphate acyltransferase (GNPAT)
3. Transport: LPA(8:0/0:0) [Mitochondrial Outer Membrane] => LPA(8:0/0:0) [Endoplasmic Reticulum Membrane]
4. LPA(8:0/0:0) + Anteisoheptadecanoyl-CoA => Coenzyme A + PA(8:0/a-17:0); enzyme: 1-acyl-sn-glycerol-3-phosphate acyltransferase alpha (AGPAT1)
5. PA(8:0/a-17:0) + Water => DG(8:0/a-17:0/0:0) + Phosphate; enzyme: Lipin 1 (LPIN1)
6. DG(8:0/a-17:0/0:0) + Anteisoheneicosanoyl-CoA => Coenzyme A + TG(8:0/a-17:0/a-21:0); enzyme: Diacylglycerol O-acyltransferase 1 (DGAT1)

Linked pathways
Glycolysis via Dihydroxyacetone phosphate

Proteins
Glycerol-3-phosphate dehydrogenase [NAD(+)], cytoplasmic (GPD1, Q5EA88); Dihydroxyacetone phosphate acyltransferase (GNPAT, A4IF87); Lipin 1 (LPIN1, E1BPE8); Diacylglycerol O-acyltransferase 1 (DGAT1, Q8MK44); 1-acyl-sn-glycerol-3-phosphate acyltransferase alpha (AGPAT1, Q95JH2)

Metabolites
Anteisoheneicosanoyl-CoA; Anteisoheptadecanoyl-CoA; Coenzyme A; DG(8:0/a-17:0/0:0); Dihydroxyacetone phosphate; Glycerol 3-phosphate; Hydrogen Ion; LPA(8:0/0:0); NAD; NADH; Octanoyl-CoA; PA(8:0/a-17:0); Phosphate; TG(8:0/a-17:0/a-21:0); Water

References
PMID 8944226